filtered-Reactions.tbl (DriesClose/Validation-PaRMMoSaHN): L-tryptophan biosynthesis
Organism: an organism or community that the file does not name
6 reactions and 7 genes.

reaction | equation | compartment | EC | gene rule | PMID
chorismate pyruvate-lyase (amino-accepting; anthranilate-forming) | NH3 + Chorismate => Pyruvate + H+ + H2O + Anthranilate | cytosol | 4.1.3.27 | NOEMGP_16625 and NOEMGP_16630 | -
N-(5-Phospho-D-ribosyl)anthranilate:pyrophosphate phosphoribosyl-transferase | PRPP + Anthranilate => H+ + PPi + N-5-phosphoribosyl-anthranilate | cytosol | 2.4.2.18 | NOEMGP_16620 | -
N-(5-Phospho-beta-D-ribosyl)anthranilate ketol-isomerase | N-5-phosphoribosyl-anthranilate <=> 1-(2-carboxyphenylamino)-1-deoxyribulose 5-phosphate | cytosol | 5.3.1.24 | NOEMGP_16610 | -
Chorismate pyruvate-lyase (amino-accepting) | L-Glutamine + Chorismate => Pyruvate + H+ + L-Glutamate + Anthranilate | cytosol | 4.1.3.27 | NOEMGP_16625 and NOEMGP_16630 | -
(1S,2R)-1-C-(indol-3-yl)glycerol 3-phosphate D-glyceraldehyde-3-phosphate-lyase | Indoleglycerol phosphate <=> indol + Glyceraldehyde3-phosphate | cytosol | 4.2.1.20 | NOEMGP_16600 and (NOEMGP_16605 or NOEMGP_17630) | -
L-serine hydro-lyase (adding indole; L-tryptophan-forming) | L-Serine + indol => H2O + L-Tryptophan | cytosol | 4.2.1.20 | NOEMGP_16600 and (NOEMGP_16605 or NOEMGP_17630) | -